Cardiolipin Biosynthesis CL(i-13:0/18:2(9Z,11Z)/i-21:0/25:0) (SMP0242232)

Organism: Homo sapiens
Category: Metabolite Pathway / Metabolic

Summary:
Cardiolipin (CL) is an important component of the inner mitochondrial membrane where it constitutes about 20% of the total lipid composition. It is essential for the optimal function of numerous enzymes that are involved in mitochondrial energy metabolism (Wikipedia). Cardiolipin biosynthesis occurs mainly in the mitochondria, but there also exists an alternative synthesis route for CDP-diacylglycerol that takes place in the endoplasmic reticulum. This second route may supplement this pathway. All membrane-localized enzymes are coloured dark green in the image. First, dihydroxyacetone phosphate (or glycerone phosphate) from glycolysis is used by the cytosolic enzyme glycerol-3-phosphate dehydrogenase [NAD(+)] to synthesize sn-glycerol 3-phosphate. Second, the mitochondrial outer membrane enzyme glycerol-3-phosphate acyltransferase esterifies an acyl-group to the sn-1 position of sn-glycerol 3-phosphate to form 1-acyl-sn-glycerol 3-phosphate (lysophosphatidic acid or LPA). Third, the enzyme 1-acyl-sn-glycerol-3-phosphate acyltransferase converts LPA into phosphatidic acid (PA or 1,2-diacyl-sn-glycerol 3-phosphate) by esterifying an acyl-group to the sn-2 position of the glycerol backbone. PA is then transferred to the inner mitochondrial membrane to continue cardiolipin synthesis. Fourth, magnesium-dependent phosphatidate cytidylyltransferase catalyzes the conversion of PA into CDP-diacylglycerol. Fifth, CDP-diacylglycerol--glycerol-3-phosphate 3-phosphatidyltransferase synthesizes phosphatidylglycerophosphate (PGP). Sixth, phosphatidylglycerophosphatase and protein-tyrosine phosphatase dephosphorylates PGP to form phosphatidylglycerol (PG). Last, cardiolipin synthase catalyzes the synthesis of cardiolipin by transferring a phosphatidyl group from a second CDP-diacylglycerol to PG. It requires a divalent metal cation cofactor.

Proteins:
Glycerol-3-phosphate dehydrogenase [NAD(+)], cytoplasmic (GPD1, P21695); 1-Acyl-sn-glycerol-3-phosphate acyltransferase epsilon (AGPAT5, Q9NUQ2); Phosphatidate cytidylyltransferase 2 (CDS2, O95674); CDP-diacylglycerol--glycerol-3-phosphate 3-phosphatidyltransferase, mitochondrial (PGS1, Q32NB8); Phosphatidylglycerophosphatase and protein-tyrosine phosphatase 1 (PTPMT1, Q8WUK0); Cardiolipin synthase (CRLS1, Q9UJA2); Glycerol-3-phosphate acyltransferase

Genes in the diagram:
GPAM

Metabolites:
(9Z,11Z)-Octadecadienoyl-CoA; CDP-DG(i-13:0/18:2(9Z,11Z)); Coenzyme A; Cytidine monophosphate; Cytidine triphosphate; Dihydroxyacetone phosphate; Glycerol 3-phosphate; Hydrogen Ion; Isotridecanoyl-CoA; LysoPA(i-13:0/0:0); NAD; NADH; PA(i-13:0/18:2(9Z,11Z)); PG(16:0/16:0); PGP(i-13:0/18:2(9Z,11Z)); Phosphate; Pyrophosphate; Water

Reactions among these elements:
1. Dihydroxyacetone phosphate + NADH => Glycerol 3-phosphate + NAD; catalyst: Glycerol-3-phosphate dehydrogenase [NAD(+)], cytoplasmic (GPD1)
2. Isotridecanoyl-CoA + Glycerol 3-phosphate => Coenzyme A + LysoPA(i-13:0/0:0); catalyst: Glycerol-3-phosphate acyltransferase (GPAM)
3. LysoPA(i-13:0/0:0) + (9Z,11Z)-Octadecadienoyl-CoA => PA(i-13:0/18:2(9Z,11Z)) + Coenzyme A; catalyst: 1-Acyl-sn-glycerol-3-phosphate acyltransferase epsilon (AGPAT5)
4. Cytidine triphosphate + PA(i-13:0/18:2(9Z,11Z)) => Pyrophosphate + CDP-DG(i-13:0/18:2(9Z,11Z)); catalyst: Phosphatidate cytidylyltransferase 2 (CDS2)
5. CDP-DG(i-13:0/18:2(9Z,11Z)) + Glycerol 3-phosphate => PGP(i-13:0/18:2(9Z,11Z)) + Cytidine monophosphate; catalyst: CDP-diacylglycerol--glycerol-3-phosphate 3-phosphatidyltransferase, mitochondrial (PGS1)

References:
PMID 16678169, PMID 21173190, PMID 22409430, PMID 18238778, PMID 24549054, PMID 7772607, PMID 14702039, PMID 17974005